Generated by homology with MetaCyc database (JunGeng/Microbiota-D3): pyrimidine ribonucleosides salvage I
Organism: Fusobacterium mortiferum ATCC 9817
3 reactions and 2 genes.

1. cytidine kinase (CYTIKIN-RXN), EC 2.7.1.213
   ATP + cytidine -> ADP + CMP + H+  (system)
   Genes: udk [WP_005884583.1]
   Rhea 24675; KEGG R00513

2. cytidine deaminase (CYTIDEAM2-RXN), EC 3.5.4.5
   cytidine + H+ + H2O -> ammonium + uridine  (system)
   Genes: cdd [WP_005883420.1]
   Rhea 16069; KEGG R01878

3. uridine kinase (URIDINEKIN-RXN), EC 2.7.1.48
   ATP + uridine -> ADP + H+ + UMP  (system)
   Genes: udk [WP_005884583.1]
   Rhea 16826; KEGG R00964

Genes: udk, cdd